One subsystem of BiGGr 562_46742, a genome-scale metabolic model of Escherichia coli (genome 562.46742): 208 reactions and 178 genes.
The model file names no subsystems; reactions are grouped by the subsystem or pathway that their identifiers have in BiGG, VMH, KEGG or MetaCyc, so a group may be only a fragment of its pathway.

- alpha-D-ribose 1-phosphate(2-) ⇌ D-ribofuranose 5-phosphate(2-) in the cytosol. phosphopentomutase (EC 5.4.2, 5.4.2.2, 5.4.2.7), encoded by JKJIHJFK_04778.
- water + D-ribofuranose 5-phosphate(2-) → hydrogenphosphate + D-ribofuranose in the cytosol. ribose 5-phosphate phosphatase, encoded by JKJIHJFK_03857 or JKJIHJFK_01145 or JKJIHJFK_04055 or JKJIHJFK_01534 or JKJIHJFK_00048.
- ATP(4-) + D-ribofuranose → ADP(3-) + hydron + D-ribofuranose 5-phosphate(2-) in the cytosol. ribokinase (EC 2.7.1.15), encoded by JKJIHJFK_05416.
- ADP(3-) + propanoyl phosphate(2-) ⇌ ATP(4-) + propionate in the cytosol. Propionate kinase (EC 2.7.2.15), encoded by JKJIHJFK_00701.
- ATP(4-) + D-xylulose → ADP(3-) + hydron + D-xylulose 5-phosphate(2-) in the cytosol. xylulokinase (EC 2.7.1.17), encoded by JKJIHJFK_04695 or JKJIHJFK_00227.
- ATP(4-) + alpha-D-galactose ⇌ ADP(3-) + alpha-D-galactose 1-phosphate(2-) + hydron in the cytosol. galactokinase (EC 2.7.1.6), encoded by JKJIHJFK_03968.
- alpha-D-galactose 1-phosphate(2-) + UDP-alpha-D-glucose(2-) ⇌ D-glucopyranose 1-phosphate(2-) + UDP-alpha-D-galactose(2-) in the cytosol. UDPglucose--hexose-1-phosphate uridylyltransferase (EC 2.7.7.12), encoded by JKJIHJFK_03967.
- D-glucopyranose 1-phosphate(2-) ⇌ D-glucopyranose 6-phosphate(2-) in the cytosol. phosphoglucomutase (EC 5.4.2.2, 5.4.2.5, 5.4.2.8), encoded by JKJIHJFK_01145 or JKJIHJFK_04041 or JKJIHJFK_02817.
- D-glucopyranose 6-phosphate(2-) + UDP-alpha-D-glucose(2-) → hydron + alpha,alpha-trehalose 6-phosphate(2-) + UDP(3-) in the cytosol. alpha,alpha-trehalose-phosphate synthase (UDP-forming) (EC 2.4.1.15), encoded by JKJIHJFK_02099.
- trans-cinnamate + hydron + NADH(2-) + dioxygen → (E)-3-[(5S,6R)-5,6-dihydroxycyclohexa-1,3-dienyl]acrylate + NAD(1-) in the cytosol. Cinnamate dioxygenase (EC 1.14.12.19), encoded by JKJIHJFK_01292 and JKJIHJFK_01296 and JKJIHJFK_01294 and JKJIHJFK_01295.
- (E)-3-[(5S,6R)-5,6-dihydroxycyclohexa-1,3-dienyl]acrylate + NAD(1-) → trans-caffeate + hydron + NADH(2-) in the cytosol. 2,3-dihydroxycinnamate dehydrogenase (EC 1.3.1.87), encoded by JKJIHJFK_01293.
- trans-caffeate + dioxygen → hydron + 2-hydroxy-6-oxonona-2,4,7-trienedioate in the cytosol. 2,3-dihydroxycinnamate 1,2-dioxygenase (EC 1.13.11.16), encoded by JKJIHJFK_04365.
- hydron + (S)-lactaldehyde + NADH(2-) ⇌ (S)-propane-1,2-diol + NAD(1-) in the cytosol. lacaldehyde reductase (S-propane-1,2-diol forming) (EC 1.1.1.77), encoded by JKJIHJFK_01031.
- butanal + water + NAD(1-) → butyrate + 2 hydron + NADH(2-) in the cytosol. aldehyde dehydrogenase (butanal, NAD), no gene assigned.
- acetyl-CoA(4-) + butyrate → acetate + butyryl-CoA(4-) in the cytosol. Acetyl-CoA:butyrate-CoA transferase (EC 2.8.3.8), encoded by GAP.
- D-glyceraldehyde + hydron + NADH(2-) ⇌ glycerol + NAD(1-) in the cytosol. alcohol dehydrogenase (glycerol) (EC 1.1.1.21, 1.1.1.72), encoded by JKJIHJFK_02627 or JKJIHJFK_02972.
- ATP(4-) + glycerol → ADP(3-) + sn-glycerol 3-phosphate(2-) + hydron in the cytosol. glycerol kinase (EC 2.7.1.30), encoded by JKJIHJFK_05236.
- sn-glycerol 3-phosphate(2-) + water → glycerol + hydrogenphosphate in the cytosol. glycerol-3-phosphatase (EC 3.1.3.2, 3.1.3.21), encoded by JKJIHJFK_03857 or JKJIHJFK_04055.
- glycerol + NAD(1-) → dihydroxyacetone + hydron + NADH(2-) in the cytosol. Glycerol dehydrogenase (EC 1.1.1.6), encoded by JKJIHJFK_05211.
- dihydroxyacetone + phosphonatoenolpyruvate → glycerone phosphate(2-) + pyruvate in the cytosol. Dihydroxyacetone phosphotransferase (EC 2.7.1.121), encoded by JKJIHJFK_03011 and JKJIHJFK_03013 and JKJIHJFK_01415 and JKJIHJFK_01416 and JKJIHJFK_03012.
- L-rhamnulose 1-phosphate(2-) ⇌ glycerone phosphate(2-) + (S)-lactaldehyde in the cytosol. Rhamnulose-1-phosphate aldolase (EC 4.1.2.19), encoded by JKJIHJFK_05260.
- D-tagatofuranose 1,6-bisphosphate(4-) ⇌ glycerone phosphate(2-) + glyceraldehyde 3-phosphate(2-) in the cytosol. Tagatose-bisphosphate aldolase (EC 4.1.2.40), encoded by (JKJIHJFK_00687 and JKJIHJFK_00680) or (JKJIHJFK_01815 and JKJIHJFK_01814).
- sn-glycerol 3-phosphate(2-) + NADP(3-) ⇌ glycerone phosphate(2-) + hydron + NADPH(4-) in the cytosol. glycerol-3-phosphate dehydrogenase (NADP) (EC 1.1.1.94), encoded by JKJIHJFK_00188.
- L-fuculose 1-phosphate(2-) ⇌ glycerone phosphate(2-) + (S)-lactaldehyde in the cytosol. L-fuculose 1-phosphate aldolase (EC 4.1.2.17), encoded by JKJIHJFK_01030.
- glycerone phosphate(2-) + water → dihydroxyacetone + hydrogenphosphate in the cytosol. alkaline phosphatase (EC 3.1.3, 3.1.3.1, 3.1.3.2), encoded by JKJIHJFK_01145.
- water + (S)-lactaldehyde + NAD(1-) → 2 hydron + (S)-lactate + NADH(2-) in the cytosol. lactaldehyde dehydrogenase (EC 1.2.1.22), encoded by JKJIHJFK_02692.
- NAD(1-) + D-glucitol 6-phosphate(2-) ⇌ beta-D-fructofuranose 6-phosphate(2-) + hydron + NADH(2-) in the cytosol. sorbitol-6-phosphate dehydrogenase (EC 1.1.1.140), encoded by JKJIHJFK_01129.
- alpha-D-mannose 6-phosphate(2-) ⇌ beta-D-fructofuranose 6-phosphate(2-) in the cytosol. mannose-6-phosphate isomerase (EC 5.3.1.8), encoded by JKJIHJFK_02391.
- D-mannitol 1-phosphate(2-) + NAD(1-) ⇌ beta-D-fructofuranose 6-phosphate(2-) + hydron + NADH(2-) in the cytosol. mannitol-1-phosphate 5-dehydrogenase (EC 1.1.1.17), encoded by JKJIHJFK_00199.
- beta-D-fructofuranose 6-phosphate(2-) + water → beta-D-fructofuranose + hydrogenphosphate in the cytosol. D-fructose 6-phosphate phosphatase, encoded by JKJIHJFK_03857 or JKJIHJFK_00048 or JKJIHJFK_01145 or JKJIHJFK_01534 or JKJIHJFK_05341.
- D-glucopyranose ⇌ beta-D-fructofuranose in the cytosol. xylose isomerase (EC 5.3.1.5), encoded by JKJIHJFK_00226.
- ATP(4-) + beta-D-fructofuranose → ADP(3-) + beta-D-fructofuranose 6-phosphate(2-) + hydron in the cytosol. hexokinase (D-fructose:ATP) (EC 2.7.1.1, 2.7.1.4), encoded by JKJIHJFK_04322.
- D-psicose 6-phosphate(2-) ⇌ beta-D-fructofuranose 6-phosphate(2-) in the cytosol. Allulose 6-phosphate epimerase (EC 5.1.3, 5.1.3.-), encoded by GAP.
- galactitol 1-phosphate(2-) + NAD(1-) ⇌ hydron + NADH(2-) + D-tagatopyranose 1-phosphate(2-) in the cytosol. Galactitol-1-phosphate dehydrogenase (EC 1.1.1.251, 1.1.1.), encoded by JKJIHJFK_01819.
- D-mannonate + NAD(1-) ⇌ D-fructofuranuronate + hydron + NADH(2-) in the cytosol. Mannonate oxidoreductase (EC 1.1.1.57), encoded by JKJIHJFK_02558.
- D-glucopyranuronate ⇌ D-fructofuranuronate in the cytosol. glucuronate isomerase (D-glucuronate) (EC 5.3.1.12), encoded by JKJIHJFK_00722.
- D-altronate + NAD(1-) ⇌ hydron + NADH(2-) + D-tagaturonate in the cytosol. tagaturonate reductase (EC 1.1.1.58), encoded by JKJIHJFK_02583.
- 2-dehydro-L-idonate + hydron + NADH(2-) → L-idonate + NAD(1-) in the cytosol. 2-dehydro-L-gulonate reductase (NADH), encoded by JKJIHJFK_00238.
- 5-dehydro-D-gluconate + hydron + NADH(2-) ⇌ L-idonate + NAD(1-) in the cytosol. L-idonate 5-dehydrogenase (EC 1.1.1.264, 1.1.1.366), encoded by GAP.
- 3-(cis-5,6-dihydroxycyclohexa-1,3-dienyl)propanoate + NAD(1-) → 3-(2,3-dihydroxyphenyl)propanoate + hydron + NADH(2-) in the cytosol. 2,3-dihydroxyphenylpropionate dehydrogenase (EC 1.3.1.87), encoded by JKJIHJFK_01293.
- 3-(2,3-dihydroxyphenyl)propanoate + dioxygen → hydron + 2-hydroxy-6-oxonona-2,4-dienedioate in the cytosol. 2,3-dihydroxypheylpropionate 1,2-dioxygenase (EC 1.13.11.16), encoded by JKJIHJFK_04365.
- 2,5-didehydro-D-gluconate + hydron + NADPH(4-) → 5-dehydro-D-gluconate + NADP(3-) in the cytosol. 2,5-diketo-D-gluconate reductase (NADPH) (EC 1.1.1, 1.1.1.215), encoded by JKJIHJFK_00238.
- D-gluconate + NAD(1-) ⇌ 5-dehydro-D-gluconate + hydron + NADH(2-) in the cytosol. 5-keto-D-gluconate 5-reductase, encoded by JKJIHJFK_00987.
- 5-dehydro-D-gluconate + hydron + NADPH(4-) → L-idonate + NADP(3-) in the cytosol. L-indonate 5-dehydrogenase (NADP) (EC 1.1.1.264), encoded by GAP.
- acetaldehyde + water + NADP(3-) → acetate + 2 hydron + NADPH(4-) in the cytosol. aldehyde dehydrogenase (acetaldehyde, NADP) (EC 1.2.1.-, 1.2.1.4, 1.2.1.5), encoded by JKJIHJFK_00210 or JKJIHJFK_00800 or JKJIHJFK_00806 or JKJIHJFK_04211 or JKJIHJFK_04882.
- 2-dehydro-L-idonate + hydron + NADPH(4-) → L-idonate + NADP(3-) in the cytosol. 2-dehydro-L-gulonate reductase (NADPH), encoded by JKJIHJFK_00238.
- gamma-glutamyl-gamma-aminobutyraldehyde + water + NADP(3-) ⇌ 4-(L-gamma-glutamylamino)butanoate + 2 hydron + NADPH(4-) in the cytosol. gamma-glutamyl-gamma aminobutyric acid dehydrogenase (EC 1.2.1.-), encoded by JKJIHJFK_02836.
- 4-(L-gamma-glutamylamino)butanoate + water → gamma-aminobutyric acid + L-glutamate(1-) in the cytosol. gamma-glutamyl-gamma-aminobutyric acid hydrolase (EC 3.5.1.94), encoded by JKJIHJFK_02838.
- ATP(4-) + L-glutamate(1-) + 1,4-butanediammonium → ADP(3-) + gamma-L-glutamylputrescinium(1+) + hydron + hydrogenphosphate in the cytosol. gamma glutamyl putrescine synthase (EC 6.3.1.11), encoded by JKJIHJFK_02839.
- gamma-L-glutamylputrescinium(1+) + water + dioxygen → gamma-glutamyl-gamma-aminobutyraldehyde + hydrogen peroxide + ammonium in the cytosol. gamma glutamyl putrescine oxidase, encoded by JKJIHJFK_02835.
- hydron + 3-hydroxypyruvate + NADPH(4-) → D-glycerate + NADP(3-) in the cytosol. Hydroxypyruvate reductase (NADPH) (EC 1.1.1, 1.1.1.79, 1.1.1.81), encoded by JKJIHJFK_03289 or JKJIHJFK_00238.
- water + NADP(3-) + propanal → 2 hydron + NADPH(4-) + propionate in the cytosol. aldehyde dehydrogenase (propanal, NADP), encoded by JKJIHJFK_00210 or JKJIHJFK_04882 or JKJIHJFK_00800.
- 3-dehydro-L-gulonate 6-phosphate + hydron → carbon dioxide + L-xylulose 5-phosphate(2-) in the cytosol. 3-keto-L-gulonate 6-phosphate decarboxylase (EC 4.1.1.85), encoded by JKJIHJFK_04946.
- L-xylulose 5-phosphate(2-) → L-ribulose 5-phosphate(2-) in the cytosol. L-xylulose 5-phosphate 3-epimerase (EC 5.-.-.-, 5.1.3.22), encoded by JKJIHJFK_04945.
- L-ribulose 5-phosphate(2-) ⇌ D-xylulose 5-phosphate(2-) in the cytosol. L-ribulose-phosphate 4-epimerase (EC 5.1.3.4), encoded by JKJIHJFK_04697 or JKJIHJFK_04944.
- 2,5-didehydro-D-gluconate + hydron + NADPH(4-) → 2-dehydro-L-idonate + NADP(3-) in the cytosol. 2,5-diketo-D-gluconate reductase, encoded by JKJIHJFK_00799 or JKJIHJFK_04554.
- 2-dehydro-L-idonate + hydron + NADH(2-) → D-gluconate + NAD(1-) in the cytosol. 2-Dehydro-L-gulonate reductase to gluconate (NADH), encoded by JKJIHJFK_00238.
- NAD(1-) + (-)-ureidoglycolate → hydron + NADH(2-) + oxalurate in the cytosol. ureidoglycolate dehydrogenase (EC 1.1.1.154, 1.1.1.350), encoded by JKJIHJFK_04190.
- 3-(3-hydroxyphenyl)propanoate + hydron + NADH(2-) + dioxygen → 3-(2,3-dihydroxyphenyl)propanoate + water + NAD(1-) in the cytosol. 3-(3-hydroxy-phenyl)propionate hydroxylase (EC 1.14.13.127), encoded by JKJIHJFK_04366.
- (R)-malate(2-) + NAD(1-) → carbon dioxide + NADH(2-) + pyruvate in the cytosol. malate decarboxylating oxidoreductase (decarboxylating) (EC 1.1.1.83), encoded by JKJIHJFK_02196.
- hydron + 3-hydroxypyruvate + NADH(2-) → D-glycerate + NAD(1-) in the cytosol. Hydroxypyruvate reductase (NADH) (EC 1.1.1.26, 1.1.1.29, 1.1.1.81), encoded by JKJIHJFK_03289 or JKJIHJFK_00238.
- L-galactonate + NAD(1-) → hydron + NADH(2-) + D-tagaturonate in the cytosol. L-galactonate oxidoreductase (EC 1.1.1.), encoded by JKJIHJFK_04804.
- hydron + NADH(2-) + dioxygen + 3-phenylpropionate → 3-(cis-5,6-dihydroxycyclohexa-1,3-dienyl)propanoate + NAD(1-) in the cytosol. Phenylpropanoate Dioxygenase (EC 1.14.12.19), encoded by JKJIHJFK_01292 and JKJIHJFK_01296 and JKJIHJFK_01294 and JKJIHJFK_01295.
- Cholate c + NAD(1-) → 3alpha,12alpha-dihydroxy-7-oxo-5beta-cholanate + hydron + NADH(2-) in the cytosol. 7-?-hydroxysteroid dehydrogenase, encoded by JKJIHJFK_02383.
- trans-3-coumarate + hydron + NADH(2-) + dioxygen → trans-caffeate + water + NAD(1-) in the cytosol. 3-hydroxycinnamate hydroxylase (EC 1.14.13.127), encoded by JKJIHJFK_04366.
- 3-hydroxypropanal + water + NAD(1-) → 3-hydroxypropionate + 2 hydron + NADH(2-) in the cytosol. 3-Hydroxypropanal Dehydrogenase, encoded by JKJIHJFK_02836.
- hydron + (R)-lactaldehyde + NADPH(4-) → (R)-propane-1,2-diol + NADP(3-) in the cytosol. Propane-1,2-diol:NADP+ 1-oxidoreductase (EC 1.1.1), encoded by JKJIHJFK_04389.
- 3-hydroxypropanal + hydron + NADPH(4-) ⇌ propane-1,3-diol + NADP(3-) in the cytosol. 1,3-propanediol dehydrogenase, encoded by JKJIHJFK_00800.
- NADP(3-) + propionyl-CoA(4-) ⇌ hydron + NADPH(4-) + acryloyl-CoA(4-) in the cytosol. acrylyl-CoA reductase (EC 1.3.1.-, 1.3.1.84), encoded by JKJIHJFK_00567.
- hydron + (S)-methylmalonyl-CoA(5-) → carbon dioxide + propionyl-CoA(4-) in the cytosol. Methylmalonyl-CoA decarboxylase (EC 4.1.1.41, 4.1.1.9), encoded by JKJIHJFK_00894.
- propionyl-CoA(4-) + succinate(2-) → propionate + succinyl-CoA(5-) in the cytosol. Propanoyl-CoA: succinate CoA-transferase (EC 2.8.3.1), encoded by JKJIHJFK_00893.
- ATP(4-) + coenzyme A(4-) + propionate → ADP(3-) + hydrogenphosphate + propionyl-CoA(4-) in the cytosol. acetate-CoA ligase (ADP-forming) (EC 6.2.1.13), encoded by JKJIHJFK_05077 or JKJIHJFK_04380.
- hydrogenphosphate + propionyl-CoA(4-) → coenzyme A(4-) + propanoyl phosphate(2-) in the cytosol. Phosphate acetyltransferase (EC 2.3.1.222, 2.3.1.8), encoded by JKJIHJFK_01530.
- acetyl-CoA(4-) + maltose ⇌ 1-O-acetylmaltose + coenzyme A(4-) in the cytosol. maltose O-acetyltransferase (EC 2.3.1.79), encoded by JKJIHJFK_04255.
- acetyl-CoA(4-) + D-glucopyranose ⇌ 6-O-acetyl-beta-D-glucose + coenzyme A(4-) in the cytosol. D-glucose O-acetyltransferase (EC 2.3.1.79), encoded by JKJIHJFK_04255.
- 2-oxobutanoate + coenzyme A(4-) → formate + propionyl-CoA(4-) in the cytosol. 2-Oxobutanoate formate lyase (EC 2.3.1, 2.3.1.54), encoded by (JKJIHJFK_03769 and JKJIHJFK_03768 and JKJIHJFK_01254) or (JKJIHJFK_03769 and JKJIHJFK_03768) or (JKJIHJFK_03769 and JKJIHJFK_00702).
- formyl-CoA(4-) + oxalate(2-) ⇌ formate + oxalyl-CoA(5-) in the cytosol. Formyl-CoA Transferase (EC 2.8.3.16), encoded by JKJIHJFK_01456.
- hydron + oxalyl-CoA(5-) → carbon dioxide + formyl-CoA(4-) in the cytosol. Oxalyl-CoA decarboxylase (EC 4.1.1.8), encoded by JKJIHJFK_01457.
- water + oxaloacetate(2-) + propionyl-CoA(4-) → 2-methylcitrate(3-) + coenzyme A(4-) + hydron in the cytosol. 2-methylcitrate synthase (EC 2.3.3.5), encoded by JKJIHJFK_04382.
- 2-methylcitrate(3-) → (Z)-but-2-ene-1,2,3-tricarboxylate + water in the cytosol. 2-methylcitrate dehydratase (EC 4.2.1.79), encoded by JKJIHJFK_04381.
- (Z)-but-2-ene-1,2,3-tricarboxylate + water ⇌ (2S,3R)-3-hydroxybutane-1,2,3-tricarboxylate in the cytosol. 2-methylisocitrate dehydratase (EC 4.2.1.99), encoded by JKJIHJFK_04643.
- (2S,3R)-3-hydroxybutane-1,2,3-tricarboxylate ⇌ pyruvate + succinate(2-) in the cytosol. methylisocitrate lyase (EC 4.1.3.30), encoded by JKJIHJFK_04383.
- 2-dehydro-3-deoxy-L-rhamnonate ⇌ (S)-lactaldehyde + pyruvate in the cytosol. 2-keto-3-deoxy-L-rhamnonate aldolase, encoded by JKJIHJFK_01582.
- hydron + (S)-lactaldehyde + NADPH(4-) → (S)-propane-1,2-diol + NADP(3-) in the cytosol. lacaldehyde reductase (S-propane-1,2-diol forming), encoded by JKJIHJFK_04389.
- 2-oxepin-2(3H)-ylideneacetyl-CoA(4-) + 2 water + NADP(3-) → 3-oxo-5,6-dehydrosuberyl-CoA(5-) + 2 hydron + NADPH(4-) in the cytosol. oxepin-CoA hydrolase/ 3-oxo-5,6-dehydrosuberyl-CoA semialdehyde dehydrogenase (NADP+), encoded by GAP.
- 3-oxo-5,6-dehydrosuberyl-CoA(5-) + coenzyme A(4-) → 2,3-didehydroadipoyl-CoA(5-) + acetyl-CoA(4-) in the cytosol. 3-oxo-5,6-dehydrosuberyl-CoA thiolase (EC 2.3.1.223), encoded by GAP.
- 2,3-didehydroadipoyl-CoA(5-) + water ⇌ (3S)-hydroxyadipyl-CoA(5-) in the cytosol. 2,3-dehydroadipyl-CoA hydratase (EC 4.2.1.17), encoded by GAP.
- (3S)-hydroxyadipyl-CoA(5-) + NAD(1-) ⇌ hydron + NADH(2-) + 3-oxoadipyl-CoA(5-) in the cytosol. 3-hydroxyadipyl-CoA dehydrogenase (NAD+) (EC 1.1.1.157, 1.1.1.35), encoded by GAP.
- 2,5-didehydro-D-gluconate + hydron + NADH(2-) → 5-dehydro-D-gluconate + NAD(1-) in the cytosol. 2,5-diketo-D-gluconate reductase (NADH), encoded by JKJIHJFK_00238.
- 5-dehydro-D-gluconate + hydron + NADPH(4-) → D-gluconate + NADP(3-) in the cytosol. 5-dehydro-D-gluconate reductase (EC 1.1.1, 1.1.1.69), encoded by GAP.
- water + NAD(1-) + phenylacetaldehyde ⇌ 2 hydron + NADH(2-) + phenylacetate in the cytosol. aldehyde dehydrogenase (phenylacetaldehyde, NAD) (EC 1.2.1.39, 1.2.1.5), encoded by GAP.
- 2-dehydro-L-idonate + hydron + NADPH(4-) → D-gluconate + NADP(3-) in the cytosol. 2-Dehydro-L-gulonate reductase to gluconate (NADPH), encoded by JKJIHJFK_00238.
- curcumin + hydron + NADPH(4-) → dihydrocurcumin + NADP(3-) in the cytosol. NADPH-dependent curcumin reductase, encoded by JKJIHJFK_02661.
- dihydrocurcumin + hydron + NADPH(4-) → NADP(3-) + tetrahydrocurcumin in the cytosol. NADPH-dependent dihydrocurcumin reductase, encoded by JKJIHJFK_02661.
- hydron + NADH(2-) + 3-sulfolactaldehyde(1-) → 3-sulfopropanediol(1-) + NAD(1-) in the cytosol. 3-sulfolactaldehyde reductase, encoded by JKJIHJFK_05285.
- myo-inositol + dioxygen ⇌ D-glucopyranuronate + water + hydron in the cytosol. myo-Inositol:oxygen oxidoreductase (EC 1.13.99.1), encoded by JKJIHJFK_00322.
- 2,3-diketogulonate + hydron + NADH(2-) → 3-dehydro-L-gulonate + NAD(1-) in the cytosol. 2,3 dioxo-L-gulonate reductase (EC 1.1.1.130), encoded by GAP.
- 3-dehydro-L-gulonate + ATP(4-) → 3-dehydro-L-gulonate 6-phosphate + ADP(3-) + hydron in the cytosol. 3-keto-L-gulonate kinase (EC 2.7.1.53), encoded by GAP.
- hydron + NADPH(4-) + dioxygen + phenylacetyl-CoA(4-) → water + NADP(3-) + 2-(1,2-epoxy-1,2-dihydrophenyl)acetyl-CoA(4-) in the cytosol. ring 1,2-phenylacetyl-CoA epoxidase (NADPH), encoded by GAP.
- 2-(1,2-epoxy-1,2-dihydrophenyl)acetyl-CoA(4-) ⇌ 2-oxepin-2(3H)-ylideneacetyl-CoA(4-) in the cytosol. ring 1,2-epoxyphenylacetyl-CoA isomerase (oxepin-CoA forming), encoded by GAP.
- ATP(4-) + coenzyme A(4-) + phenylacetate → adenosine 5'-monophosphate(2-) + phenylacetyl-CoA(4-) + diphosphate(3-) in the cytosol. phenylacetate-CoA ligase (EC 6.2.1.30), encoded by GAP.
- water + phenylacetyl-CoA(4-) → coenzyme A(4-) + hydron + phenylacetate in the cytosol. phenylacetyl-CoA thioesterase, encoded by GAP.
- acetoacetate + acetyl-CoA(4-) → acetoacetyl-CoA(4-) + acetate in the cytosol. acetyl-CoA:acetoacetyl-CoA transferase (EC 2.8.3.8, 2.8.3.9), encoded by JKJIHJFK_02305.
- acetyl-CoA(4-) + hexanoate → acetate + hexanoyl-CoA(4-) in the cytosol. Acetyl-CoA:hexanoate-CoA transferase (EC 2.8.3.8), encoded by GAP.
- 6-phosphonato-2-dehydro-3-deoxy-D-galactate(3-) ⇌ glyceraldehyde 3-phosphate(2-) + pyruvate in the cytosol. 2-dehydro-3-deoxy-6-phosphogalactonate aldolase (EC 4.1.2.21, 4.1.2.55), encoded by GAP.
- glyceraldehyde 3-phosphate(2-) + water → D-glyceraldehyde + hydrogenphosphate in the cytosol. Glyceraldehyde-3-phosphate phosphatase, encoded by JKJIHJFK_02272.
- 2-dehydro-3-deoxy-D-arabinonate ⇌ (Z)-1,2-ethenediol + pyruvate in the cytosol. 2-dehydro-3-deoxy-D-arabinonate Aldolase, encoded by GAP.
- succinyl-CoA(5-) → (S)-methylmalonyl-CoA(5-) in the cytosol. Methylmalonyl-CoA mutase, encoded by JKJIHJFK_00896.
- aldehydo-D-galacturonate ⇌ D-tagaturonate in the cytosol. glucuronate isomerase (D-galacturonate) (EC 5.3.1.12), encoded by JKJIHJFK_00722.
- water + 2-hydroxy-6-oxonona-2,4-dienedioate → hydron + 2-oxopent-4-enoate + succinate(2-) in the cytosol. 2-hydroxy-6-ketonona-2,4-dienedioic acid hydrolase (EC 3.7.1.14), encoded by JKJIHJFK_04364.
- water + 2-oxopent-4-enoate → (S)-4-hydroxy-2-oxopentanoate in the cytosol. 2-oxopent-4-enoate hydratase (EC 4.2.1.80), encoded by JKJIHJFK_04363.
- (S)-4-hydroxy-2-oxopentanoate → acetaldehyde + pyruvate in the cytosol. 4-hydroxy-2-oxopentanoate aldolase (EC 4.1.2, 4.1.2.n4, 4.1.3.39), encoded by JKJIHJFK_04361.
- water + 2-hydroxy-6-oxonona-2,4,7-trienedioate → fumarate(2-) + hydron + 2-oxopent-4-enoate in the cytosol. 2-hydroxy-6-ketononotrienedioate hydrolase (EC 3.7.1.14), encoded by JKJIHJFK_04364.
- water + alpha,alpha-trehalose 6-phosphate(2-) → D-glucopyranose 6-phosphate(2-) + D-glucopyranose in the cytosol. trehalose-6-phosphate hydrolase (EC 3.2.1.122, 3.2.1.93), encoded by JKJIHJFK_04904.
- fructoselysine 6-phosphate(1-) + water ⇌ D-glucopyranose 6-phosphate(2-) + L-lysinium(1+) in the cytosol. Fructoselysine phosphate deglycase, encoded by JKJIHJFK_00461.
- water + alpha,alpha-trehalose 6-phosphate(2-) → hydrogenphosphate + alpha,alpha-trehalose in the cytosol. trehalose-phosphatase (EC 3.1.3.12), encoded by JKJIHJFK_02098.
- water + alpha,alpha-trehalose → 2 D-glucopyranose in the cytosol. alpha,alpha-trehalase (EC 3.2.1.28), encoded by JKJIHJFK_00281.
- UDP-alpha-D-glucose(2-) ⇌ UDP-alpha-D-galactose(2-) in the cytosol. UDPglucose 4-epimerase (EC 5.1.3.2), encoded by JKJIHJFK_03966.
- ATP(4-) + D-mannopyranose → ADP(3-) + hydron + alpha-D-mannose 6-phosphate(2-) in the cytosol. hexokinase (D-mannose:ATP) (EC 2.7.1.1, 2.7.1.7), no gene assigned.
- alpha-D-mannose 1-phosphate(2-) ⇌ alpha-D-mannose 6-phosphate(2-) in the cytosol. phosphomannomutase (EC 5.4.2.8), encoded by JKJIHJFK_01876.
- water + alpha-D-mannose 6-phosphate(2-) → D-mannopyranose + hydrogenphosphate in the cytosol. mannose 6-phosphate phosphatase, encoded by JKJIHJFK_03857 or JKJIHJFK_02272 or JKJIHJFK_00048 or JKJIHJFK_05341.
- ATP(4-) + L-ribulose → ADP(3-) + hydron + L-ribulose 5-phosphate(2-) in the cytosol. L-ribulokinase (L-ribulose) (EC 2.7.1.16), encoded by JKJIHJFK_04695.
- 2-dehydro-3-deoxy-D-gluconate + ATP(4-) → 2-dehydro-3-deoxy-6-phosphonato-D-gluconate(3-) + ADP(3-) + hydron in the cytosol. 2-dehydro-3-deoxygluconokinase (EC 2.7.1.178, 2.7.1.45), encoded by JKJIHJFK_00274.
- ATP(4-) + beta-D-fructofuranose 1-phosphate(2-) → ADP(3-) + beta-D-fructofuranose 1,6-bisphosphate(4-) + hydron in the cytosol. fructose-1-phosphate kinase (EC 2.7.1.56), encoded by JKJIHJFK_01656.
- ATP(4-) + L-fuculose → ADP(3-) + L-fuculose 1-phosphate(2-) + hydron in the cytosol. L-fuculokinase (EC 2.7.1.51), encoded by JKJIHJFK_01027.
- N-acetyl-D-mannosamine + ATP(4-) → N-acetyl-D-mannopyranosamine 6-phosphate(2-) + ADP(3-) + hydron in the cytosol. N-acetyl-D-mannosamine kinase (EC 2.7.1.60), encoded by JKJIHJFK_00597.
- N-acetyl-D-mannopyranosamine 6-phosphate(2-) ⇌ N-acetyl-D-glucosamine 6-phosphate(2-) in the cytosol. N-acetylmannosamine 6-phosphate epimerase (EC 5.1.3.9), encoded by JKJIHJFK_00596.
- N-acetyl-D-glucosamine 6-phosphate(2-) + water → acetate + alpha-D-glucosamine 6-phosphate(1-) in the cytosol. N-acetylglucosamine-6-phosphate deacetylase (EC 3.5.1.25), encoded by JKJIHJFK_04053.
- alpha-D-glucosamine 6-phosphate(1-) + water → beta-D-fructofuranose 6-phosphate(2-) + ammonium in the cytosol. glucosamine-6-phosphate deaminase (EC 3.5.99.6), encoded by JKJIHJFK_04052.
- ATP(4-) + fructosyllysine(1+) → ADP(3-) + fructoselysine 6-phosphate(1-) + hydron in the cytosol. Fructoselysine Kinase, encoded by JKJIHJFK_00459.
- ATP(4-) + alpha-D-ribose 1-phosphate(2-) → ADP(3-) + hydron + alpha-D-ribose 1,5-bisphosphate(4-) in the cytosol. ribose 1-phosphokinase, no gene assigned.
- ATP(4-) + alpha-D-ribose 1,5-bisphosphate(4-) → ADP(3-) + 5-O-phosphonato-alpha-D-ribofuranosyl diphosphate(5-) in the cytosol. ribose-1,5-bisphosphokinase (EC 2.7.4.23), encoded by JKJIHJFK_05049.
- ATP(4-) + L-rhamnulose → ADP(3-) + hydron + L-rhamnulose 1-phosphate(2-) in the cytosol. rhamnulokinase (EC 2.7.1.5), encoded by JKJIHJFK_05258.
- ATP(4-) + L-xylulose → ADP(3-) + hydron + L-xylulose 5-phosphate(2-) in the cytosol. L-xylulokinase (EC 2.7.1.53), encoded by JKJIHJFK_04695.
- ATP(4-) + 6-deoxy-6-sulfo-D-fructofuranose(1-) → ADP(3-) + hydron + 6-deoxy-6-sulfo-D-fructofuranose 1-phosphate(3-) in the cytosol. 6-deoxy-6-sulfofructose kinase, encoded by JKJIHJFK_05284.
- 6-deoxy-6-sulfo-D-fructofuranose 1-phosphate(3-) → glycerone phosphate(2-) + 3-sulfolactaldehyde(1-) in the cytosol. 6-deoxy-6-sulfofructose-1-phosphate aldolase, encoded by JKJIHJFK_05286.
- ATP(4-) + methylphosphonate(1-) → adenine + alpha-D-ribose 1-methylphosphonate 5-triphosphate(5-) in the cytosol. ?-D-ribose 1-methylphosphonate 5-triphosphate synthase, encoded by JKJIHJFK_05047 and JKJIHJFK_05043 and JKJIHJFK_05044 and JKJIHJFK_05042.
- water + alpha-D-ribose 1-methylphosphonate 5-triphosphate(5-) → hydron + diphosphate(3-) + alpha-D-ribose 1-methylphosphonate 5-phosphate(3-) in the cytosol. RPnTP hydrolase, encoded by JKJIHJFK_05048.
- alpha-D-ribose 1-methylphosphonate 5-phosphate(3-) → methane + 5-phosphonato-alpha-D-ribose cyclic-1,2-phosphate(3-) in the cytosol. carbon-phosphorous lyase, encoded by JKJIHJFK_05045.
- water + 5-phosphonato-alpha-D-ribose cyclic-1,2-phosphate(3-) → hydron + alpha-D-ribose 1,5-bisphosphate(4-) in the cytosol. 5-phospho-?-D-ribosyl 1,2-cyclic phosphate phosphodiesterase, encoded by JKJIHJFK_05051.
- 2-dehydro-3-deoxy-D-galactonate + ATP(4-) → 6-phosphonato-2-dehydro-3-deoxy-D-galactate(3-) + ADP(3-) + hydron in the cytosol. 2-dehydro-3-deoxygalactonokinase (EC 2.7.1.178, 2.7.1.58), encoded by GAP.
- aldehydo-D-allose + ATP(4-) → ADP(3-) + D-allose 6-phosphate(2-) + hydron in the cytosol. Allose kinase (EC 2.7.1.55), encoded by GAP.
- D-allose 6-phosphate(2-) ⇌ D-psicose 6-phosphate(2-) in the cytosol. Allose 6-phosphate isomerase (EC 5.3.1.6), encoded by GAP.
- D-ribulose 5-phosphate(2-) ⇌ aldehydo-D-arabinose 5-phosphate(2-) in the cytosol. arabinose-5-phosphate isomerase (EC 5.3.1.13), encoded by JKJIHJFK_00616 or JKJIHJFK_01126.
- L-rhamnopyranose ⇌ L-rhamnulose in the cytosol. L-rhamnose isomerase (EC 5.3.1.14), encoded by JKJIHJFK_05259.
- L-tartrate(2-) → water + oxaloacetate(2-) in the cytosol. L(+)-tartrate dehydratase (EC 4.2.1.32), encoded by JKJIHJFK_00752 and JKJIHJFK_00753.
- D-mannonate → 2-dehydro-3-deoxy-D-gluconate + water in the cytosol. D-mannonate hydrolyase (EC 4.2.1.8), encoded by JKJIHJFK_04844.
- D-altronate → 2-dehydro-3-deoxy-D-gluconate + water in the cytosol. altronate hydrolase (EC 4.2.1.7), encoded by JKJIHJFK_00723.
- water + lactose → alpha-D-galactose + D-glucopyranose in the cytosol. b-galactosidase (EC 3.2.1.108, 3.2.1.23), encoded by JKJIHJFK_04371.
- D-xylopyranose ⇌ D-xylulose in the cytosol. xylose isomerase (EC 5.3.1.5), encoded by JKJIHJFK_00226.
- 2-phosphonatoglycolate(3-) + water → glycolate + hydrogenphosphate in the cytosol. Phosphoglycolate phosphatase (EC 3.1.3.18), encoded by JKJIHJFK_00455.
- glycolate + ubiquinone-8 → glyoxylate + ubiquinol-8 in the cytosol. Glycolate oxidase, encoded by GAP.
- glycolate + menaquinone-8 → glyoxylate + menaquinol-8 in the cytosol. Glycolate oxidase, encoded by GAP.
- 2-demethylmenaquinone-8 + glycolate → 2-demethylmenaquinol-8 + glyoxylate in the cytosol. Glycolate oxidase, encoded by GAP.
- adenosine + water → adenine + D-ribofuranose in the cytosol. adenosine hydrolase (EC 3.2.2.1, 3.2.2.7, 3.2.2.8), encoded by JKJIHJFK_04730.
- aldehydo-L-arabinose ⇌ L-ribulose in the cytosol. L-arabinose isomerase (EC 5.3.1.4, 5.3.1.5), encoded by JKJIHJFK_04696.
- alpha-L-fucose ⇌ L-fuculose in the cytosol. L-fucose isomerase (EC 5.3.1.3), encoded by JKJIHJFK_01028.
- N-acetyl-beta-muramate 6-phosphate + water → N-acetyl-D-glucosamine 6-phosphate(2-) + (R)-lactate in the cytosol. N-acetylmuramate 6-phosphate hydrolase (EC 4.2.1.126), encoded by JKJIHJFK_01404.
- cytidine + water → cytosine + D-ribofuranose in the cytosol. Cytidine hydrolase (EC 3.2.2.3, 3.2.2.8), encoded by JKJIHJFK_01662 or JKJIHJFK_04074 or JKJIHJFK_04730.
- 2-oxoglutarate(2-) + dioxygen + taurine → ammonioacetaldehyde + carbon dioxide + hydron + sulfite + succinate(2-) in the cytosol. Taurine dioxygenase (EC 1.14.11.17), encoded by JKJIHJFK_04346.
- 2-deoxy-alpha-D-ribose 1-phosphate(2-) ⇌ 2-deoxy-D-ribofuranose 5-phosphate(2-) in the cytosol. phosphopentomutase 2 (deoxyribose) (EC 5.4.2.7), encoded by JKJIHJFK_04778.
- 2-deoxy-D-ribofuranose 5-phosphate(2-) → acetaldehyde + glyceraldehyde 3-phosphate(2-) in the cytosol. deoxyribose-phosphate aldolase (EC 4.1.2.4), encoded by JKJIHJFK_04780.
- N-acetyl-beta-neuraminate → N-acetyl-D-mannosamine + pyruvate in the cytosol. N-Acetylneuraminate lyase (EC 4.1.3.3), encoded by JKJIHJFK_00594.
- D-glucarate(2-) → 5-dehydro-4-deoxy-D-glucarate(2-) + water in the cytosol. glucarate dehydratase (EC 4.2.1.40), encoded by JKJIHJFK_01043 or JKJIHJFK_01044.
- 5-dehydro-4-deoxy-D-glucarate(2-) → 2-hydroxy-3-oxopropanoate + pyruvate in the cytosol. 5-dehydro-4-deoxyglucarate aldolase (EC 4.1.2.20), encoded by JKJIHJFK_00693.
- 3-hydroxypyruvate ⇌ 2-hydroxy-3-oxopropanoate in the cytosol. hydroxypyruvate isomerase (EC 5.3.1.22), encoded by JKJIHJFK_04199.
- arbutin 6-phosphate(2-) + water → D-glucopyranose 6-phosphate(2-) + hydroquinone in the cytosol. Arbutin 6-phosphate glucohydrolase (EC 3.2.1.86), encoded by JKJIHJFK_00909 or JKJIHJFK_01118.
- 6 water + myo-inositol hexakisphosphate(12-) → myo-inositol + 6 hydrogenphosphate in the periplasm. Phytase (periplasm), encoded by JKJIHJFK_03626.
- water + alpha,alpha-trehalose → 2 D-glucopyranose in the periplasm. alpha,alpha-trehalase (periplasm) (EC 3.2.1.28), encoded by JKJIHJFK_03014.
- L-lyxopyranose → L-xylulose in the cytosol. Lyxose isomerase (EC 5.3.1.-), encoded by JKJIHJFK_05259.
- beta-D-galactose → alpha-D-galactose in the periplasm. aldose-1-epimerase (EC 5.1.3.3), encoded by JKJIHJFK_03969.
- water + UDP-alpha-D-galactose(2-) → alpha-D-galactose 1-phosphate(2-) + 2 hydron + uridine 5'-monophosphate(2-) in the periplasm. UDPgalactose pyrophosphohydrolase (EC 3.6.1.45), encoded by JKJIHJFK_04233.
- alpha-D-galactose 1-phosphate(2-) + water → alpha-D-galactose + hydrogenphosphate in the periplasm. D-galactose 1-phosphatase (EC 3.1.3.94), encoded by JKJIHJFK_03606.
- water + UDP-N-acetyl-alpha-D-glucosamine(2-) → N-acetyl-alpha-D-glucosamine 1-phosphate(2-) + 2 hydron + uridine 5'-monophosphate(2-) in the periplasm. UDP-N-acetyl-D-glucosamine pyrophosphohydrolase (periplasm) (EC 3.6.1.45), encoded by JKJIHJFK_04233.
- N-acetyl-alpha-D-glucosamine 1-phosphate(2-) + water → N-acetyl-D-glucosamine + hydrogenphosphate in the periplasm. N-acetyl-D-glucosamine 1-phosphatase (periplasm) (EC 3.1.3.10), no gene assigned.
- water + UDP-N-acetyl-alpha-D-galactosamine(2-) → N-acetyl-alpha-D-galactosamine 1-phosphate(2-) + 2 hydron + uridine 5'-monophosphate(2-) in the periplasm. UDP-N-acetyl-D-galactosamine pyrophosphohydrolase (periplasm) (EC 3.6.1.45), encoded by JKJIHJFK_04233.
- N-acetyl-alpha-D-galactosamine 1-phosphate(2-) + water → N-acetyl-alpha-D-galactosamine + hydrogenphosphate in the periplasm. N-acetyl-D-galactosamine 1-phosphatase (periplasm) (EC 3.1.3.10), no gene assigned.
- water + UDP-alpha-D-glucuronate(3-) → 1-phosphonato-alpha-D-glucuronate(3-) + 2 hydron + uridine 5'-monophosphate(2-) in the periplasm. UDP-D-glucuronate pyrophosphohydrolase (periplasm), encoded by JKJIHJFK_04233.
- 1-phosphonato-alpha-D-glucuronate(3-) + water → D-glucopyranuronate + hydrogenphosphate in the periplasm. Glucuronate 1-phosphate phosphatase (periplasm), no gene assigned.
- water + lactose → alpha-D-galactose + D-glucopyranose in the periplasm. b-galactosidase (EC 3.2.1.108, 3.2.1.23), encoded by JKJIHJFK_01697.
- D-arabinopyranose ⇌ D-ribulose in the cytosol. L-fucose isomerase (EC 5.3.1.3), encoded by JKJIHJFK_01028.
- water + D-ribofuranose 5-phosphate(2-) → hydrogenphosphate + D-ribofuranose in the periplasm. ribose 5-phosphate phosphatase, encoded by JKJIHJFK_05091 or JKJIHJFK_04334.
- water + uridine → D-ribofuranose + uracil in the cytosol. Uridine hydrolase (EC 3.2.2.3), encoded by JKJIHJFK_01662 or JKJIHJFK_04074 or JKJIHJFK_04730.
- galactarate(2-) → 5-dehydro-4-deoxy-D-glucarate(2-) + water in the cytosol. galactarate dehydratase (EC 4.2.1.42), encoded by JKJIHJFK_00691.
- glycerol 2-phosphate(2-) + water → glycerol + hydrogenphosphate in the periplasm. glycerol 2-phosphate phosphatase (periplasmic) (EC 3.1.3.19), encoded by JKJIHJFK_05091 or JKJIHJFK_04334.
- water + UDP-alpha-D-glucose(2-) → D-glucopyranose 1-phosphate(2-) + 2 hydron + uridine 5'-monophosphate(2-) in the periplasm. UDPglucose pyrophosphohydrolase (EC 3.6.1.45, 3.6.1.8, 3.6.1.9), encoded by JKJIHJFK_04233.
- 2-deoxy-D-glucopyranose 6-phosphate(2-) + water → 2-deoxy-D-glucopyranose + hydrogenphosphate in the cytosol. 2-deoxyglucose-6-phosphatase (EC 3.1.3.68), encoded by JKJIHJFK_05341 or JKJIHJFK_02272 or JKJIHJFK_01534 or JKJIHJFK_04267.
- 6-phosphonato-beta-D-glucosyl-(1->4)-D-glucose(2-) + water → D-glucopyranose 6-phosphate(2-) + D-glucopyranose in the cytosol. 6-phospho-beta-glucosidase, encoded by JKJIHJFK_02265 or JKJIHJFK_01118.
- D-tartrate(2-) → water + oxaloacetate(2-) in the cytosol. D(-)-tartrate dehydratase (EC 4.2.1.81), encoded by JKJIHJFK_05021.
- psicosyllysine(1+) ⇌ fructosyllysine(1+) in the cytosol. fructoselysine 3-epimerase, encoded by JKJIHJFK_00460.
- c-di-GMP(2-) + water → pGpG(3-) + hydron in the cytosol. cyclic bis(3->5')diguanylate phosphodiesterase, encoded by JKJIHJFK_01336 or JKJIHJFK_02615 or JKJIHJFK_00275 or JKJIHJFK_02855 or JKJIHJFK_04406.
- 6-phosphonatooxy-D-gluconate + water → D-gluconate + hydrogenphosphate in the cytosol. Phosphogluconate phosphatase, encoded by JKJIHJFK_00029 or JKJIHJFK_01145.
- glycerol 2-phosphate(2-) + water → glycerol + hydrogenphosphate in the cytosol. glycerol-2-phosphate phosphatase (EC 3.1.3.19), encoded by JKJIHJFK_01301.
- 2,2'-dithiodiethanol + 2 glutathionate(1-) → glutathione disulfide(2-) + 2 mercaptoethanol in the cytosol. 2-hydroxyethyldisulfide reductase, encoded by JKJIHJFK_00819 or JKJIHJFK_01525.
- D-5-phenylhydantoin + water → N-carbamoyl-D-phenylglycine in the cytosol. phenylhydantoinase, encoded by JKJIHJFK_00937.
- diacetylchitobiose-6'-phosphate(2-) + water → acetate + N'-monoacetylchitobiose-6'-phosphate(1-) in the cytosol. chito-oligosaccharide mono-deacetylase, encoded by JKJIHJFK_02266.
- water + N'-monoacetylchitobiose-6'-phosphate(1-) → N-acetyl-D-glucosamine 6-phosphate(2-) + 2-ammonio-2-deoxy-D-glucopyranose in the cytosol. monoacetylchitobiose-6-phosphate hydrolase, encoded by JKJIHJFK_02265.
- D-erythrose 4-phosphate(2-) + water → D-erythrose + hydrogenphosphate in the cytosol. erythrose-4-phosphate phosphatase, encoded by JKJIHJFK_03857 or JKJIHJFK_01534 or JKJIHJFK_01145 or JKJIHJFK_05341 or JKJIHJFK_02272.
- water + D-ribulose 5-phosphate(2-) → hydrogenphosphate + D-ribulose in the cytosol. Ribulose-5-Phosphate Phosphatase, encoded by JKJIHJFK_01534.
- 3-phosphonatooxypyruvate(3-) + water → 3-hydroxypyruvate + hydrogenphosphate in the cytosol. 3-phosphohydroxypyruvate phosphatase, encoded by JKJIHJFK_02183.
- L-rhamnonate ⇌ water + 2-dehydro-3-deoxy-L-rhamnonate in the cytosol. L-rhamnonate dehydratase, encoded by JKJIHJFK_01577.
- water + 3-(alpha-D-6-sulfoquinovosyl)-sn-glycerol(1-) → glycerol + 6-sulfo-alpha-D-quinovose(1-) in the cytosol. sulfoquinovosidase, encoded by JKJIHJFK_05290.
- 6-sulfo-alpha-D-quinovose(1-) → 6-deoxy-6-sulfo-D-fructofuranose(1-) in the cytosol. sulfoquinovose isomerase, encoded by JKJIHJFK_05287.
- beta-D-fructofuranose 1-phosphate(2-) + water → beta-D-fructofuranose + hydrogenphosphate in the cytosol. D-fructose 1-phosphate phosphatase, encoded by JKJIHJFK_01145 or JKJIHJFK_01534 or JKJIHJFK_03857 or JKJIHJFK_00048.
- water + 2-O-(6-phospho-alpha-D-mannosyl)-D-glycerate → D-glycerate + alpha-D-mannose 6-phosphate(2-) in the cytosol. 2-O-alpha-mannosyl-6-phosphate-D-glycerate hydrolase (EC 3.2.1.170), encoded by GAP.
- D-galactonate → 2-dehydro-3-deoxy-D-galactonate + water in the cytosol. galactonate dehydratase (EC 4.2.1.140, 4.2.1.6), encoded by GAP.
- D-xylonate ⇌ 2-dehydro-3-deoxy-D-arabinonate + water in the cytosol. D-xylonate dehydratase, encoded by GAP.
- 3,4-dihydroxyphenylacetyl-CoA(4-) + water → (3,4-dihydroxyphenyl)acetate + coenzyme A(4-) + hydron in the cytosol. hydroxyphenylacetyl-CoA thioesterase, encoded by GAP.

Subsystem: Alternate Carbon Metabolism